851.301 (emmamglass/PATHGENN), a genome-scale metabolic model of Fusobacterium nucleatum: subsystems with one or two reactions
The model file names no subsystems; reactions are grouped by the subsystem or pathway that their identifiers have in BiGG, VMH, KEGG or MetaCyc, so a group may be only a fragment of its pathway.
Gene identifiers with a prefix, such as fhw:RN87_04200, appear to be sequence matches in KEGG and can belong to other species.

- Selenide + O-Acetyl-L-serine ⇌ Selenocysteine + Acetate in the cytosol. O3-Acetyl-L-serine acetate-lyase (adding hydrogen sulfide) (EC 2.5.1.47), encoded by fhw:RN87_04200 or fus:HMPREF0409_02231 or fhw:RN87_09400.
Subsystem: superpathway of seleno-compound metabolism

- L-threo-3-Methylaspartate ⇌ L-Glutamate in the cytosol. L-threo-3-Methylaspartate carboxy-aminomethylmutase (EC 5.4.99.1), encoded by fnc:HMPREF0946_01601 or fnu:FN1855.
Subsystem: C5-Branched dibasic acid metabolism

- Phosphoenolpyruvate + Glycerone → Pyruvate + Glycerone-phosphate in the cytosol. Phosphoenolpyruvate:glycerone phosphotransferase (EC 2.7.1.121), encoded by fhw:RN87_00260 or fnt:HMPREF0405_01389 or aja:AJAP_06325 or fhw:RN87_00265 or serm:CLM71_17180 or cug:C1N91_08300.
Subsystem: glycerol degradation V

- Dephospho-CoA + ATP ⇌ 2'-(5''-triphosphoribosyl)-3'-dephospho-CoA + Adenine in the cytosol. Atp:3'-Dephospho-Coa 5-Triphosphoribosyltransferase (EC 2.4.2.52, 2.7.8.25), encoded by auh:AWM75_07060 or fhw:RN87_04865 or cso:CLS_26930.
Subsystem: citrate lyase activation

- Glu-tRNA(Gln) + H2O + ATP + L-Glutamine ⇌ Gln-tRNA(Gln) + ADP + Phosphate + L-Glutamate + H+ in the cytosol. Glu-Trna(Gln):L-Glutamine Amido-Ligase(Adp-Forming) (EC 6.3.5.7), encoded by fnc:HMPREF0946_00238 or fnt:HMPREF0405_01015 or ere:EUBREC_1168 or fnt:HMPREF0405_01016.
- Asn-tRNA(Asn) + ADP + Phosphate + L-Glutamate + 2 H+ ⇌ Asp-tRNA(Asn) + H2O + ATP + L-Glutamine in the cytosol. Asp-tRNA(Asn):L-glutamine amido-ligase (ADP-forming) (EC 6.3.5.6), encoded by fnc:HMPREF0946_00238 or fnt:HMPREF0405_01015 or ere:EUBREC_1168 or fnt:HMPREF0405_01016.
Subsystem: Aminoacyl-tRNA biosynthesis

- Succinate + NAD ⇌ Fumarate + NADH + H+ in the cytosol. Nadh-Dependent Fumarate Reductase (EC 1.3.1.6), encoded by hth:HTH_1512 or aae:aq_835.
Subsystem: Carbon fixation pathways in prokaryotes

- 3-Hydroxybutanoyl-CoA + NADP ⇌ Acetoacetyl-CoA + NADPH + H+ in the cytosol. (S)-3-Hydroxybutanoyl-CoA:NADP+ oxidoreductase (EC 1.1.1.157, 1.1.1.36), encoded by fpei:C4N17_05130.
Subsystem: acetyl-CoA fermentation to butanoate II

- 4-Fluoromuconolactone → 3-Fluoro-cis,cis-muconate + H+ in the cytosol. 4-fluoromuconolactone lyase (decyclizing) (EC 5.5.1.1), encoded by rer:RER_54220.
Subsystem: Fluorobenzoate degradation

- L-Alanine ⇌ D-Alanine in the cytosol. ALAR (EC 5.1.1.1), encoded by fus:HMPREF0409_01576 or fhw:RN87_05475.
- ATP + 2 D-Alanine → ADP + Phosphate + H+ + Ala-Ala in the cytosol. ALAALAr (EC 6.3.2.4), encoded by fnu:FN1454.
Subsystem: D-Alanine metabolism

- H2CO3 + H+ ⇌ H2O + CO2 in the cytosol. Carbonic acid hydro-lyase (EC 4.2.1.1), encoded by app:CAP2UW1_4334.
Subsystem: cyanate degradation

- 2 GSH + 15(S)-HPETE → Oxidized glutathione + 15(S)-HETE + H2O in the cytosol. Glutathione: 15-HPETE oxidoreductase (EC 1.11.1.9), encoded by ptl:AOT13_12015 or clh:IX49_16025.
- 5(S)-HPETE + 2 GSH → 5-HETE + H2O + Oxidized glutathione in the cytosol. Glutathione: 5-HPETE oxidoreductase (EC 1.11.1.9), encoded by ptl:AOT13_12015 or clh:IX49_16025.
Subsystem: Arachidonic acid metabolism

- 3-Oxostearoyl-CoA + NADPH + H+ ⇌ 3-Hydroxystearoyl-CoA + NADP in the cytosol. rxn07573 (EC 1.1.1.-), encoded by asac:ATHSA_1478 or cyp:PCC8801_2383 or fnu:FN0494.
Subsystem: Biosynthesis of unsaturated fatty acids

- H2O + Trehalose 6-phosphate ⇌ beta-D-Glucose + beta-D-Glucose 6-phosphate in the cytosol. R06113 (EC 3.2.1.122, 3.2.1.93), encoded by elp:P12B_c3817.
Subsystem: trehalose degradation I (low osmolarity)

- NADPH + FMN + H+ ⇌ NADP + FMNH2 in the cytosol. FMN reductase (EC 1.5.1.-, 1.5.1.29, 1.5.1.38), encoded by bkw:BkAM31D_04205 or dho:Dia5BBH33_16730 or btc:CT43_CH1544 or ter:Tery_3252.
- NAD + FMNH2 ⇌ NADH + FMN + H+ in the cytosol. FMNH2:NAD+ oxidoreductase (EC 1.5.1.-, 1.5.1.29, 1.5.1.39), encoded by dho:Dia5BBH33_16730.
Subsystem: Butirosin and neomycin biosynthesis

- UTP + Glucose-1-phosphate ⇌ PPi + UDP-glucose in the cytosol. GALU (EC 2.7.7.9), encoded by fnt:HMPREF0405_00514 or fpd:CTM68_07440.
- 2,5-Dioxopentanoate + H2O + NADP ⇌ NADPH + 2-Oxoglutarate + 2 H+ in the cytosol. 2,5-dioxopentanoate:NADP+ 5-oxidoreductase (EC 1.2.1.26, 1.2.1.3), encoded by fhw:RN87_05310.
Subsystem: Pentose and glucuronate interconversions

- Lycopene → gamma-Carotene in the cytosol. Lycopene Beta-Cyclase (EC 5.5.1.19), encoded by ava:Ava_4521.
- Zeaxanthin + 2 UDP-glucose ⇌ Zeaxanthin diglucoside + 2 UDP in the cytosol. Zeaxanthin Glucosyltransferase (EC 2.4.1.276), encoded by jda:BW727_101970.
Subsystem: Carotenoid biosynthesis

- Acrylamide + H2O → Acrylate + NH3 in the cytosol. Acrylamidase (EC 3.5.1.4), encoded by vei:Veis_0353 or lagg:B0E33_10030.
- Acetyl-CoA + Acrylate ⇌ Acetate + Acrylyl-CoA in the cytosol. rxn03799 (EC 2.8.3.12), encoded by fpd:CTM68_10280 or fhw:RN87_11205.
Subsystem: Styrene degradation

- dTDP-3-oxo-4,6-dideoxy-D-glucose + L-Glutamate ⇌ dTDP-3-amino-3,4,6-trideoxy-D-glucose + 2-Oxoglutarate in the cytosol. Dtdp-3-Amino-3,4,6-Trideoxy-D-Glucose:2-Oxoglutarate Aminotransferase (EC 2.6.1.-), encoded by acti:UA75_17820.
Subsystem: Polyketide sugar unit biosynthesis

- NAD + CoA + Propanal ⇌ NADH + H+ + Propionyl-CoA in the cytosol. Propanal:Nad+ Oxidoreductase (Coa-Acylating) (EC 1.2.1.-, 1.2.1.87), encoded by fhw:RN87_00245.
Subsystem: Xylene degradation

- N-Cyclohexylformamide + H+ ⇌ Cyclohexyl isocyanide + H2O in the cytosol. N-cyclohexylformamide hydro-lyase (EC 4.2.1.103), encoded by aqb:D1818_24975 or lpak:GDS87_02230.
- 2-Oxepanone + H2O → 6-Hydroxyhexanoate + H+ in the cytosol. epsilon-Caprolactone lactonohydrolase (EC 3.1.1.-, 3.1.1.17), encoded by psl:Psta_4204.
Subsystem: Caprolactam degradation

- Molybdate + 5'-O-{[({[(5aR,8R,9aR)-2-amino-4-oxo-6-sulfanyl-7-sulfido-3,5,5a,8,9a,10-hexahydro-4H-pyrano[3,2-g]pteridin-8-yl]methoxy}phosphinato)oxy]phosphinato}adenosine + H+ ⇌ Mo-molybdopterin + H2O + AMP in the cytosol. Adenylyl-Molybdopterin:Molybdate Molybdate Transferase (Amp-Forming) (EC 2.10.1.1), encoded by aai:AARI_04680 or iva:Isova_2221.
Subsystem: molybdenum cofactor biosynthesis

- CMP-KDO + kdo2-lipid iva ⇌ Kdo3-lipid IVA + CMP + H+ in the cytosol. Cmp-3-Deoxy-D-Manno-Oct-2-Ulosonate:(Kdo)2-Lipid Iva 3-Deoxy-D-Manno-Oct-2-Ulosonate Transferase [(2->8) Glycosidic Bond-Forming] (EC 2.4.99.14), encoded by aace:A0U92_05830 or hor:Hore_18890 or vai:BU251_00985 or hhl:Halha_2401.
Subsystem: Kdo transfer to lipid IVA III (Chlamydia)

- Chloral hydrate + NADH + H+ ⇌ Trichloroethanol + H2O + NAD in the cytosol. Trichloroethanol:NAD+ oxidoreductase (EC 1.1.1.1), encoded by rpc:RPC_2974.
Subsystem: Metabolism of xenobiotics by cytochrome P450

- (2-Naphthyl)methanol + NAD ⇌ 2-Naphthaldehyde + NADH + H+ in the cytosol. Alcohol:Nad+ Oxidoreductase (EC 1.1.1.1), encoded by rpc:RPC_2974.
- 1-Naphthalenemethanol + NAD ⇌ 1-Naphthaldehyde + NADH + H+ in the cytosol. 1-Hydroxymethylnaphthalene:Nad+ Oxidoreductase (EC 1.1.1.1), encoded by rpc:RPC_2974.
Subsystem: Naphthalene degradation

- 3,4-Dihydroxymandelaldehyde + NADH + H+ ⇌ 3,4-Dihydroxyphenylethyleneglycol + NAD in the cytosol. 3,4-Dihydroxyphenylglycolaldehyde Reductase (EC 1.1.1.1), encoded by rpc:RPC_2974.
- H2O + L-Tyrosine → Phenol + NH3 + Pyruvate in the cytosol. L-Tyrosine Phenol-Lyase (Deaminating; Pyruvate-Forming) (EC 4.1.99.2), encoded by fhw:RN87_01430 or fhw:RN87_05525.
Subsystem: Tyrosine metabolism

- Retinol + NAD ⇌ Retinal + NADH + H+ in the cytosol. Retinol Dehydrogenase (EC 1.1.1.1, 1.1.1.105), encoded by rpc:RPC_2974.
Subsystem: Retinol metabolism

- Acetyl-CoA + Butyryl-CoA ⇌ 3-Oxohexanoyl-CoA + CoA in the cytosol. Acetyl-Coa C-Acyltransferase, Putative / 3-Ketoacyl-Coa Thiolase, Putative (EC 2.3.1.16, 2.3.1.9), encoded by fhw:RN87_05495.
Subsystem: Fatty acid elongation

- Cephalosporin C + H2O ⇌ Deacetylcephalosporin C + Acetate + H+ in the cytosol. Cephalosporin-C acetylhdrolase (EC 3.1.1.41), encoded by bae:BATR1942_20230.
Subsystem: Penicillin and cephalosporin biosynthesis

- 5-Hydroxyferuloyl-CoA + S-Adenosyl-L-methionine ⇌ Sinapoyl-CoA + S-Adenosyl-homocysteine + H+ in the cytosol. S-Adenosyl-L-Methionine:Caffeoyl-Coa 3-O-Methyltransferase (EC 2.1.1.104), encoded by fnu:FN0314.
Subsystem: Phenylpropanoid biosynthesis

- Sulfatide + H2O ⇌ Cerebroside + Sulfate + H+ in the cytosol. Sulfatide sulfohydrolase (EC 3.1.6.1, 3.1.6.8), encoded by vir:X953_15095.
- Ceramide + UDP-glucose ⇌ Glucocerebroside + UDP in the cytosol. UDPglucose:N-acylsphingosine D-glucosyltransferase (EC 2.4.1.80), encoded by fnu:FN1845.
Subsystem: Sphingolipid metabolism

- Estrone 3-sulfate + H2O → Estrone + Sulfate + H+ in the cytosol. Estrone 3-sulfate sulfohydrolase (EC 3.1.6.1, 3.1.6.2), encoded by vir:X953_15095.
Subsystem: Steroid hormone biosynthesis

- L-3-Cyanoalanine + L-Glutamate ⇌ gamma-Glutamyl-beta-cyanoalanine + H2O in the cytosol. (5-Glutamyl)-peptide:amino-acid 5-glutamyltransferase (EC 2.3.2.2), encoded by fnc:HMPREF0946_00541.
Subsystem: Cyanoamino acid metabolism

- Aminofructose 6-phosphate + ribose-5-phosphate ⇌ Iminoerythrose 4-phosphate + Sedoheptulose7-phosphate in the cytosol. 1-deoxy-1-imino-D-erythrose 4-phosphate synthase (EC 2.2.1.1), encoded by fhw:RN87_10160 or fus:HMPREF0409_01204.
Subsystem: Biosynthesis of ansamycins

- GDP-mannose + Dolichyl phosphate + H+ ⇌ Dolichyl phosphate D-mannose + GDP in the cytosol. GDPmannose:dolichyl-phosphate O-beta-D-mannosyltransferase (EC 2.4.1.83), encoded by fnu:FN1094.
Subsystem: N-Glycan biosynthesis

- D-Ribulose5-phosphate ⇌ D-Arabinose5-phosphate in the cytosol. D-Arabinose-5-Phosphate Aldose-Ketose-Isomerase (EC 5.3.1.13), encoded by fnc:HMPREF0946_00368.
Subsystem: superpathway of (Kdo)2-lipid A biosynthesis

- (+)-chiro-inositol + NAD ⇌ (2R,3R,4S,5S,6R)-2,3,4,5,6-pentahydroxycyclohexanone + NADH + H+ in the cytosol. D-Chiro-Inositol:Nad+ Oxidoreductase (EC 1.1.1.18, 1.1.1.369), encoded by egv:EGCR1_01015.
Subsystem: Inositol phosphate metabolism

- 2 Fe2+ [extracellular] → 2 Fe2+ [cytosol]. RXN-9458.ce, no gene assigned.
Subsystem: iron reduction and absorption

- Malonyl-acyl-carrierprotein- → CO2 + Acetyl-ACP in the cytosol. MALONYL-ACPDECARBOX-RXN (EC 2.3.1.-, 2.3.1.41, 4.1.1.-), no gene assigned.
Subsystem: superpathway of fatty acid biosynthesis initiation (E. coli)

- Formate + H+ → CO2 + H2 in the cytosol. Formate-hydrogen lyase, no gene assigned.
Subsystem: mixed acid fermentation